ATP-driven transport in an organism or community that the file does not name
Subsystem of SRR9220378.asm1 (Gibbons-Lab/2021_microbiome_course_data), a genome-scale metabolic model of an organism or community that the file does not name. It holds 12 reactions and 15 genes.
The model file names no subsystems; reactions are grouped by the subsystem or pathway that their identifiers have in BiGG, VMH, KEGG or MetaCyc, so a group may be only a fragment of its pathway.

- L-Arginine [extracellular space] + ATP [cytosol] + H2O [cytosol] -> ADP [cytosol] + L-Arginine [cytosol] + H+ [cytosol] + Phosphate [cytosol]. L-arginine transport via ABC system (EC 3.6.3.21), encoded by k141_12_6 or k141_16_186 or k141_16_301 or k141_16_418 or k141_16_419 or (k141_16_418 and k141_16_419) or (k141_16_302 and k141_16_418 and k141_16_419). Rhea 29879, 29880; MetaNetX MNXR95952.
- L-Asparagine [extracellular space] + ATP [cytosol] + H2O [cytosol] -> ADP [cytosol] + L-Asparagine [cytosol] + H+ [cytosol] + Phosphate [cytosol]. L-asparagine transport via ABC system, encoded by k141_12_6 or k141_16_186 or k141_16_301 or k141_16_418 or k141_16_419. MetaNetX MNXR96065.
- ATP [cytosol] + Glycine [extracellular space] + H2O [cytosol] -> ADP [cytosol] + Glycine [cytosol] + H+ [cytosol] + Phosphate [cytosol]. Glycine transport via ABC system, encoded by k141_12_6 or k141_16_186 or k141_16_301 or k141_16_418 or k141_16_419. MetaNetX MNXR100367.
- ATP [cytosol] + H2O [cytosol] + L-Lysine [extracellular space] -> ADP [cytosol] + H+ [cytosol] + L-Lysine [cytosol] + Phosphate [cytosol]. L-lysine transport via ABC system (EC 3.6.3.21), encoded by k141_12_6 or k141_16_186 or k141_16_301 or k141_16_418 or k141_16_419 or k141_16_510. Rhea 29887, 29888; MetaNetX MNXR101265.
- ATP [cytosol] + H2O [cytosol] + Sodium [extracellular space] -> ADP [cytosol] + H+ [cytosol] + Sodium [cytosol] + Phosphate [cytosol]. NAabc, encoded by k141_11_25 or k141_11_32.
- ATP [cytosol] + H2O [cytosol] + Nitrate [extracellular space] -> ADP [cytosol] + H+ [cytosol] + Nitrate [cytosol] + Phosphate [cytosol]. NO3abc, encoded by k141_11_143.
- ATP [cytosol] + H2O [cytosol] + L-Phenylalanine [extracellular space] -> ADP [cytosol] + H+ [cytosol] + L-Phenylalanine [cytosol] + Phosphate [cytosol]. PHEabc, encoded by k141_12_6 or k141_16_186 or k141_16_301 or k141_16_418 or k141_16_419.
- ATP [cytosol] + H2O [cytosol] + Raffinose [extracellular space] -> ADP [cytosol] + H+ [cytosol] + Phosphate [cytosol] + Raffinose [cytosol]. Raffinose transport via ABC system (import), encoded by k141_19_48. MetaNetX MNXR103417.
- ATP [cytosol] + H2O [cytosol] + L-Serine [extracellular space] -> ADP [cytosol] + H+ [cytosol] + Phosphate [cytosol] + L-Serine [cytosol]. L-serine transport via ABC system, encoded by k141_12_6 or k141_16_186 or k141_16_301 or k141_16_418 or k141_16_419. MetaNetX MNXR104351.
- ATP [cytosol] + H2O [cytosol] + L-Threonine [extracellular space] -> ADP [cytosol] + H+ [cytosol] + Phosphate [cytosol] + L-Threonine [cytosol]. L-threonine transport via ABC system, encoded by k141_12_6 or k141_16_186 or k141_16_301 or k141_16_418 or k141_16_419 or (k141_12_29 and k141_12_30 and k141_12_31 and k141_12_32). MetaNetX MNXR104849.
- ATP [cytosol] + H2O [cytosol] + L-Tryptophan [extracellular space] -> ADP [cytosol] + H+ [cytosol] + Phosphate [cytosol] + L-Tryptophan [cytosol]. TRPabc, encoded by k141_12_6 or k141_16_186 or k141_16_301 or k141_16_418 or k141_16_419.
- ATP [cytosol] + H2O [cytosol] + L-Tyrosine [extracellular space] -> ADP [cytosol] + H+ [cytosol] + Phosphate [cytosol] + L-Tyrosine [cytosol]. TYRabc, encoded by k141_12_6 or k141_16_186 or k141_16_301 or k141_16_418 or k141_16_419.

Genes: k141_12_6, k141_16_186, k141_16_301, k141_16_418, k141_16_419, k141_16_302, k141_16_510, k141_11_25, k141_11_32, k141_11_143, k141_19_48, k141_12_29, k141_12_30, k141_12_31, k141_12_32